One subsystem of Bifidobacterium angulatum DSM 20098 (cgj-tang/MAMBO_MCMC_run), a genome-scale metabolic model of Bifidobacterium angulatum DSM 20098 = JCM 7096: 5 reactions and 10 genes.
The model file names no subsystems; reactions are grouped by the subsystem or pathway that their identifiers have in BiGG, VMH, KEGG or MetaCyc, so a group may be only a fragment of its pathway.

- ATP + L-glutamate(1-) + Ammonium -> ADP + L-glutamine + H+ + phosphate in the cytosol. glutamine synthetase (EC 6.3.1.2), encoded by 518635.5.peg.1259 or 518635.7.peg.515.
- 2 L-glutamate(1-) + NADP+ <-> 2-Oxoglutarate + L-glutamine + H+ + NADPH in the cytosol. L-Glutamate:NADP+ oxidoreductase (transaminating) (EC 1.4.1.13), encoded by 0000000.0.peg.932 and 0000000.0.peg.933 and 0000000.0.peg.934.
- L-glutamate(1-) + H2O + NADP+ <-> 2-Oxoglutarate + H+ + NADPH + Ammonium in the cytosol. glutamate dehydrogenase (NADP) (EC 1.4.1.4), encoded by 518635.5.peg.333.
- 2-Oxoglutarate + L-glutamine + H+ + NADPH -> 2 L-glutamate(1-) + NADP+ in the cytosol. glutamate synthase (NADPH) (EC 1.4.1.13), encoded by 518635.5.peg.932 and 518635.5.peg.933 and 518635.5.peg.934.
- L-glutamate(1-) + H+ -> 4-Aminobutanoate + CO2 in the cytosol. Glutamate Decarboxylase (EC 4.1.1.15), encoded by 0000000.0.peg.618.

Genes: 518635.5.peg.1259, 518635.7.peg.515, 0000000.0.peg.618, 518635.5.peg.333, 0000000.0.peg.932, 0000000.0.peg.933, 0000000.0.peg.934, 518635.5.peg.932, 518635.5.peg.933, 518635.5.peg.934

Subsystem: Glutamate metabolism